One subsystem of iML1515_TFA (SchubertP/DeleteriousGenes), a genome-scale metabolic model of Escherichia coli str. K-12 substr. MG1655: 5 reactions and 4 genes.
The model file names no subsystems; reactions are grouped by the subsystem or pathway that their identifiers have in BiGG, VMH, KEGG or MetaCyc, so a group may be only a fragment of its pathway.

reaction | equation | compartment | EC | gene rule | PMID
Glycerate kinase | ATP + (R)-Glycerate => 3-Phospho-D-glycerate + ADP + H+ + flux forward coupling for R_GLYCK | cytosol | 2.7.1.31 | glxK [b0514] | -
Dehydroglycine Hydratase | Dehydroglycine + H2O + H+ => Glyoxylate + Ammonium + flux forward coupling for R_DHGLYH | cytosol | - | none (spontaneous) | -
Glyoxalate carboligase | 2 Glyoxylate + H+ => 2-Hydroxy-3-oxopropanoate + CO2 + flux forward coupling for R_GLXCL | cytosol | 4.1.1.47 | gcl [b0507] | -
Glycolate dehydrogenase (NAD) | Glyoxylate + H+ + NADH => Glycolate + NAD+ + flux forward coupling for R_GLYCLTDx | cytosol | 1.1.1.26, 1.1.1.29, 1.1.1.79 | ghrB [b3553] or ghrA [b1033] | -
Glycolate dehydrogenase (NADP) | Glyoxylate + H+ + NADPH => Glycolate + NADP+ + flux forward coupling for R_GLYCLTDy | cytosol | 1.1.1.79 | ghrA [b1033] or ghrB [b3553] | -

Subsystem: Glyoxylate Metabolism